Reactions with no subsystem in Oscillibacter nov ERR1022355
Subsystem of AGORA2 Oscillibacter nov ERR1022355, a genome-scale metabolic model of Oscillibacter nov ERR1022355, version 2.01. It holds 1 reaction.

- 0.0030965 10-Formyltetrahydrofolate + 0.0030965 2-Demethylmenaquinone 8 + 0.0030965 5-Methyltetrahydrofolate + 0.0030965 acyl carrier protein + 0.025011 Peptidoglycan polymer (n subunits) + 0.0030965 Adenosylcobalamin + 0.42793 L-alanine + 0.0030965 S-Adenosyl-L-methionine + 0.2467 L-arginine + 0.20083 L-asparagine + 0.20083 L-aspartate + 40.1102 ATP + 0.0030965 calcium(2+) + 0.0030965 Chloride + 0.010648 cardiolipin (tetraoctadecanoyl, n-C18:0) + 0.010648 cardiolipin (14-methyl-hexadecanoyl, anteiso-C17) + 0.010648 cardiolipin (15-methyl-hexadecanoyl, iso-C17) + 0.0030965 CoA + 0.0030965 Co2+ + 0.084104 CTP + 0.0030965 Cu2+ + 0.076147 L-cysteine + 0.012826 dATP + 0.019212 dCTP + 0.019212 dGTP + DNA replication + 0.012826 dTTP + 0.0030965 FAD + 0.0030965 Fe2+ + 0.0030965 Fe3+ + 0.21909 L-glutamine + 0.21909 L-glutamate + 0.50987 Glycine + 0.001806 glycerol teichoic acid (n=45), linked, unsubstituted + 0.001806 glycerol teichoic acid (n=45), linked, D-ala substituted + 0.001806 glycerol teichoic acid (n=45), linked, glucose substituted + 0.0030965 Reduced glutathione + 0.13541 GTP + 35.5403 H2O + 0.079264 L-histidine + 0.2418 L-isoleucine + 0.0030965 potassium + 0.37539 L-leucine + 0.28544 L-lysine + 0.1278 L-methionine + 0.0030965 magnesium + 0.0030965 Mn2+ + 0.0030965 Menaquinone 8 + 0.0030965 NAD+ + 0.0030965 NADP+ + 0.010648 phosphatidylethanolamine (dioctadecanoyl, n-C18:0) + 0.010648 Phosphatidylethanolamine (14-methyl-hexadecanoyl, anteiso-C17) + 0.010648 Phosphatidylethanolamine (15-methyl-hexadecanoyl, iso-C17) + 0.010648 Phosphatidylglycerol (dioctadecanoyl, n-C18:0) + 0.010648 Phosphatidylglycerol (14-methyl-hexadecanoyl, anteiso-C17) + 0.010648 Phosphatidylglycerol (15-methyl-hexadecanoyl, iso-C17) + 0.15452 L-phenylalanine + 0.0030965 Protoheme + 0.18435 L-proline + Protein biosynthesis + 0.0030965 Putrescine + 0.0030965 Pyridoxal 5-phosphate + 0.0030965 Ubiquinone-8 + 0.0030965 Riboflavin + RNA transcription + 0.17946 L-serine + 0.0030965 Siroheme + 0.0030965 sulfate + 0.0030965 Spermidine + 0.001885 minor teichoic acid (acetylgalactosamine glucose phosphate, n=30) + 0.0030965 5,6,7,8-Tetrahydrofolate + 0.0030965 Thiamine diphosphate + 0.21107 L-threonine + 0.047202 L-tryptophan + 0.12068 L-tyrosine + 0.025011 Undecaprenyl diphosphate + 0.090832 UTP + 0.35223 L-valine + 0.0030965 Zinc → 0.025011 Peptidoglycan polymer (n-1 subunits) + 40 ADP + 0.0030965 apoprotein + Produced biomass + 0.0030965 Cobinamide + 0.0030965 5,6-Dimethylbenzimidazole + 40 H+ + 39.9969 phosphate + 0.48459 Diphosphate in the cytoplasm. bio1, no gene assigned.